Purine synthesis in Salmonella enterica subsp enterica serovar Enteritidis str 639016 6
Subsystem of AGORA2 Salmonella enterica subsp enterica serovar Enteritidis str 639016 6, a genome-scale metabolic model of Salmonella enterica subsp enterica serovar Enteritidis str 639016 6, version 2.01. It holds 13 reactions and 12 genes.

reaction | equation | compartment | EC | gene rule | PMID
adenylsuccinate lyase | N6-(1,2-Dicarboxyethyl)-AMP <=> AMP + Fumarate | cytosol | 4.3.2.2 | SEEE0166_RS41285 | -
adenylosuccinate lyase | (S)-2-[5-Amino-1-(5-phospho-D-ribosyl)imidazole-4-carboxamido]succinate <=> 5-Amino-1-(5-Phospho-D-ribosyl)imidazole-4-carboxamide + Fumarate | cytosol | 4.3.2.2 | SEEE0166_RS41285 | -
Phosphoribosylaminoimidazolecarboxamide Formyltransferase | 10-Formyltetrahydrofolate + 5-Amino-1-(5-Phospho-D-ribosyl)imidazole-4-carboxamide <=> 5-Formamido-1-(5-phospho-D-ribosyl)imidazole-4-carboxamide + 5,6,7,8-Tetrahydrofolate | cytosol | 2.1.2.3 | 887065.3.2069_12.peg | -
IMP Cyclohydrolase | H2O + IMP <=> 5-Formamido-1-(5-phospho-D-ribosyl)imidazole-4-carboxamide | cytosol | 2.1.2.3, 3.5.4.10 | 887065.3.2069_12.peg | -
Glutamine Phosphoribosyldiphosphate Amidotransferase | L-glutamine + H2O + 5-Phospho-alpha-D-ribose 1-diphosphate => L-glutamate + Diphosphate + 5-Phospho-beta-D-ribosylamine | cytosol | 2.4.2.14 | 887065.3.643.peg | -
phosphoribosylglycinamide synthetase | ATP + Glycine + 5-Phospho-beta-D-ribosylamine => ADP + N1-(5-Phospho-D-ribosyl)glycinamide + H+ + phosphate | cytosol | 6.3.4.13 | 887065.3.2070.peg | -
phosphoribosylglycinamide formyltransferase, irreversible | 10-Formyltetrahydrofolate + N1-(5-Phospho-D-ribosyl)glycinamide => N2-Formyl-N1-(5-phospho-D-ribosyl)glycinamide + H+ + 5,6,7,8-Tetrahydrofolate | cytosol | 2.1.2.2 | 887065.3.1724_4.peg or 887065.3.409_3.peg | -
Phosphoribosylformylglycinamidine Synthase | ATP + N2-Formyl-N1-(5-phospho-D-ribosyl)glycinamide + L-glutamine + H2O => ADP + 2-(Formamido)-N1-(5-phospho-D-ribosyl)acetamidine + L-glutamate + H+ + phosphate | cytosol | 6.3.5.3 | 887065.3.480_5_6.peg or 887065.3.480_5_6.peg | -
phosphoribosylaminoimidazole synthase | ATP + 2-(Formamido)-N1-(5-phospho-D-ribosyl)acetamidine => ADP + 5-amino-1-(5-phospho-D-ribosyl)imidazole + 2 H+ + phosphate | cytosol | 6.3.3.1 | 887065.3.408_8.peg | -
Phosphoribosylaminoimidazole carboxylase | 5-amino-1-(5-phospho-D-ribosyl)imidazole + ATP + Bicarbonate => 5-amino-1-(5-phospho-D-ribosyl)imidazole-4-carboxylate + ADP + H+ + phosphate | cytosol | 4.1.1.21 | 887065.3.4593_15.peg | -
phosphoribosylaminoimidazolesuccinocarboxamide synthase | 5-amino-1-(5-phospho-D-ribosyl)imidazole-4-carboxylate + L-aspartate + ATP => (S)-2-[5-Amino-1-(5-phospho-D-ribosyl)imidazole-4-carboxamido]succinate + ADP + H+ + phosphate | cytosol | 6.3.2.6 | 887065.3.393_10.peg | -
GAR transformylase-T | ATP + Formate + N1-(5-Phospho-D-ribosyl)glycinamide => ADP + N2-Formyl-N1-(5-phospho-D-ribosyl)glycinamide + H+ + phosphate | cytosol | 2.1.2.- | SEEE0166_RS32410 | -
Insosine Kinase | ATP + Inosine => ADP + H+ + IMP | cytosol | 2.7.1.73 | SEEE0166_RS45320 | -

Genes: SEEE0166_RS41285, 887065.3.2069_12.peg, 887065.3.4593_15.peg, 887065.3.1724_4.peg, 887065.3.409_3.peg, SEEE0166_RS32410, 887065.3.643.peg, SEEE0166_RS45320, 887065.3.2070.peg, 887065.3.408_8.peg, 887065.3.393_10.peg, 887065.3.480_5_6.peg